Cysteine Metabolism in Wolbachia endosymbiont strain TRS of Brugia malayi
Subsystem of EMBL GEMs Wolbachia endosymbiont strain TRS of Brugia malayi, a genome-scale metabolic model of Wolbachia endosymbiont strain TRS of Brugia malayi. It holds 8 reactions and 9 genes.
The model file names no subsystems; reactions are grouped by the subsystem or pathway that their identifiers have in BiGG, VMH, KEGG or MetaCyc, so a group may be only a fragment of its pathway.

reaction | equation | compartment | EC | gene rule | PMID
AMPTASECG: Alanyl aminopeptidase (cys-gly) | Cys-Gly + H2O -> L-Cysteine + Glycine | cytosol | 3.4.13.18 | WP_041571489.1 or WP_041571528.1 | -
CYSDS: Cysteine Desulfhydrase | L-Cysteine + H2O -> Hydrogen sulfide + Ammonium + Pyruvate | cytosol | 4.4.1.8 | WP_011256691.1 | -
CYSDSF: Cysteine desulfurase | L-Cysteine -> L-Alanine + Sulfur | cytosol | - | WP_041571528.1 | -
SADT2: Sulfate adenyltransferase | ATP + GTP + H2O + Sulfate -> Adenosine 5'-phosphosulfate + GDP + Phosphate + Diphosphate | cytosol | 2.7.7.4 | WP_011256542.1 | -
ADSK: Adenylyl-sulfate kinase | Adenosine 5'-phosphosulfate + ATP -> ADP + H+ + 3'-Phosphoadenylyl sulfate | cytosol | 2.7.1.25 | WP_011256265.1 | -
PAPSR: Phosphoadenylyl-sulfate reductase (thioredoxin) | 3'-Phosphoadenylyl sulfate + Reduced thioredoxin -> 2 H+ + Adenosine 3',5'-bisphosphate + Sulfite + Oxidized thioredoxin | cytosol | 1.8.4.8 | WP_011256806.1 | -
BPNT: 3',5'-bisphosphate nucleotidase | H2O + Adenosine 3',5'-bisphosphate -> AMP + Phosphate | cytosol | 3.1.3.7 | WP_011256747.1 | -
PAPSR2: Phosphoadenylyl-sulfate reductase (glutaredoxin) | Glutaredoxin (reduced) + 3'-Phosphoadenylyl sulfate -> Glutaredoxin (oxidized) + 2 H+ + Adenosine 3',5'-bisphosphate + Sulfite | cytosol | 1.8.4.8 | WP_011256613.1 or WP_011256874.1 | -